One subsystem of AGORA2 Escherichia coli KTE49, a genome-scale metabolic model of Escherichia coli KTE49, version 2.01: 27 reactions and 30 genes.

1. 1,4-beta-D-Glucan glucohydrolase, EC 3.2.1.21
   cellobiose + H2O -> 2 D-glucose  (cytosol)
   Genes: WP_000871487.1
   MetaNetX MNXR6106

2. beta-glucosidase (methyl-alpha-D-glucoside), EC 3.2.1.21
   H2O + alpha-Methyl-D-glucoside <-> D-glucose + methanol  (cytosol)
   Genes: WP_000871487.1
   MetaNetX MNXR94312

3. beta-glucosidase, EC 3.2.1.21
   H2O + beta-Methylglucoside <-> D-glucose + methanol  (cytosol)
   Genes: WP_000871487.1
   MetaNetX MNXR94313

4. Maltose phosphorylase, EC 2.4.1.8
   Maltose + phosphate <-> beta D-Glucose 1-phosphate + D-glucose  (cytosol)
   Genes: A1S7_RS13860 and A1S7_RS13860
   MetaNetX MNXR93724

5. alpha,alpha-Trehalose:orthophosphate beta-D-glucosyltransferase, EC 2.4.1.64
   phosphate + Trehalose <-> beta D-Glucose 1-phosphate + D-glucose  (cytosol)
   Genes: A1S7_RS13860 and A1S7_RS13860
   MetaNetX MNXR93767

6. Sucrose:sucrose 1F-beta-D-fructosyltransferase
   2 Sucrose <-> 1F-beta-D-Fructosylsucrose + D-glucose  (cytosol)
   Genes: A1S7_RS16275 or WP_001295933.1

7. beta-glucoside kinase, cellobiose kinase
   ATP + cellobiose -> 6-Phospho-beta-D-glucosyl-(1,4)-D-glucose + ADP + H+  (cytosol)
   Genes: A1S7_RS15520 or WP_001116601.1
   MetaNetX MNXR26477

8. beta-fructofuranosidase, EC 3.2.1.26
   H2O + Sucrose 6-phosphate -> D-Fructose + D-Glucose 6-phosphate  (cytosol)
   Genes: A1S7_RS23965
   MetaNetX MNXR82862

9. alpha,alpha-trehalose-phosphate synthase (UDP-forming), EC 2.4.1.15
   D-Glucose 6-phosphate + UDPglucose -> H+ + alpha,alpha-Trehalose 6-phosphate + UDP  (cytosol)
   Genes: A1S7_RS11665
   MetaNetX MNXR69996

10. trehalose-6-phosphate hydrolase, EC 3.2.1.93
   H2O + alpha,alpha-Trehalose 6-phosphate -> D-Glucose 6-phosphate + D-glucose  (cytosol)
   Genes: A1S7_RS22165
   MetaNetX MNXR93690

11. trehalose-phosphatase, EC 3.1.3.12
   H2O + alpha,alpha-Trehalose 6-phosphate -> phosphate + Trehalose  (cytosol)
   Genes: A1S7_RS11660
   MetaNetX MNXR5121

12. maltose trehalose isomerase, EC 5.4.99.16
   Trehalose <-> Maltose  (cytosol)
   Genes: A1S7_RS06105
   MetaNetX MNXR3648

13. Amylomaltase (maltotriose), EC 2.4.1.25
   Maltose + maltotriose -> D-glucose + Maltotetraose  (cytosol)
   Genes: A1S7_RS03275
   MetaNetX MNXR94163

14. Amylomaltase (maltotetraose), EC 2.4.1.25
   Maltose + Maltotetraose -> D-glucose + maltopentaose  (cytosol)
   Genes: A1S7_RS03275
   MetaNetX MNXR94164

15. Amylomaltase (maltopentaose), EC 2.4.1.25
   Maltose + maltopentaose -> D-glucose + Maltohexaose  (cytosol)
   Genes: A1S7_RS03275
   MetaNetX MNXR94165

16. Amylomaltase (maltohexaose), EC 2.4.1.25
   Maltose + Maltohexaose -> D-glucose + maltoheptaose  (cytosol)
   Genes: A1S7_RS03275
   MetaNetX MNXR94166

17. Maltodextrin phosphorylase (maltoheptaose), EC 2.4.1.1
   maltoheptaose + phosphate <-> D-Glucose 1-phosphate + Maltohexaose  (cytosol)
   Genes: WP_000081885.1 or A1S7_RS03270
   MetaNetX MNXR39736

18. 3 phospho D glyceroyl phosphate alpha D glucose 1 phosphate 6 phosphotransferase
   3-Phospho-D-glyceroyl phosphate + D-Glucose 1-phosphate <-> 3-Phospho-D-glycerate + Alpha-D-Glucose 1,6-bisphosphate  (cytosol)
   Genes: A1S7_RS00485
   MetaNetX MNXR33785

19. Maltodextrin phosphorylase (maltopentaose), EC 2.4.1.1
   maltopentaose + phosphate <-> D-Glucose 1-phosphate + Maltotetraose  (cytosol)
   Genes: WP_000081885.1 or A1S7_RS03270
   MetaNetX MNXR83380

20. Maltodextrin phosphorylase (maltohexaose), EC 2.4.1.1
   Maltohexaose + phosphate <-> D-Glucose 1-phosphate + maltopentaose  (cytosol)
   Genes: WP_000081885.1 or A1S7_RS03270
   MetaNetX MNXR39735

21. Alpha-Glucosidase, EC 3.2.1.20
   H2O + Maltose -> 2 D-glucose  (cytosol)
   Genes: WP_000695432.1 or A1S7_RS19230 or (WP_000648957.1 or A1S7_RS17725)
   KEGG R00028; MetaNetX MNXR101350

22. maltose O-acetyltransferase, EC 2.3.1.79
   Acetyl-CoA + Maltose <-> Acetyl-maltose + CoA  (cytosol)
   Genes: WP_000102539.1 or A1S7_RS18955
   MetaNetX MNXR3392

23. Alpha, Alpha-Trehalase, EC 3.2.1.28
   H2O + Trehalose -> 2 D-glucose  (cytosol)
   Genes: (WP_000934214.1 or A1S7_RS14880) or A1S7_RS02735 or (WP_000945867.1 or A1S7_RS13000)
   KEGG R06103; MetaNetX MNXR95163

24. glycogen synthase (ADPGlc), EC 2.4.1.21
   ADP alpha-D-glucoside(2-) -> ADP + Glycogen + H+  (cytosol)
   Genes: A1S7_RS03210
   MetaNetX MNXR80378

25. glycogen phosphorylase
   Glycogen + phosphate -> D-Glucose 1-phosphate  (cytosol)
   Genes: (A1S7_RS03270 or WP_000081885.1) or (A1S7_RS03215 or WP_000993445.1)
   MetaNetX MNXR93939

26. maltose-6-phosphate hydrolase, EC 3.2.1.122
   H2O + Maltose 6-phosphate -> D-Glucose 6-phosphate + D-glucose  (cytosol)
   MetaNetX MNXR93691

27. UDPglucose Pyrophosphohydrolase, EC 3.6.1.45, 3.6.1.8, 3.6.1.9
   H2O + UDPglucose -> D-Glucose 1-phosphate + 2 H+ + UMP  (cytosol)
   Genes: A1S7_RS18850
   KEGG R00287; MetaNetX MNXR105070

Genes: A1S7_RS03275, WP_000871487.1, A1S7_RS15520, WP_001116601.1, A1S7_RS23965, A1S7_RS00485, A1S7_RS03270, WP_000081885.1, A1S7_RS03215, WP_000993445.1, A1S7_RS03210, WP_000695432.1, A1S7_RS19230, WP_000648957.1, A1S7_RS17725, WP_000102539.1, A1S7_RS18955, A1S7_RS13860, A1S7_RS06105, A1S7_RS16275, WP_001295933.1, A1S7_RS22165, A1S7_RS11660, A1S7_RS11665, WP_000934214.1, A1S7_RS14880, A1S7_RS02735, WP_000945867.1, A1S7_RS13000, A1S7_RS18850

Subsystem: Starch and sucrose metabolism